Citric acid cycle in Salmonella enterica subsp enterica serovar Agona str 39 O 03
Subsystem of AGORA2 Salmonella enterica subsp enterica serovar Agona str 39 O 03, a genome-scale metabolic model of Salmonella enterica subsp enterica serovar Agona str 39 O 03, version 2.01. It holds 23 reactions and 39 genes.

reaction | equation | compartment | EC | gene rule | PMID
ACONTa: aconitase (half-reaction A, Citrate hydro-lyase) | Citrate <=> cis-Aconitate + H2O | cytosol | 4.2.1.3 | SA39_RS16855 or ((WP_000099463.1 or SA39_RS03100) and SA39_RS03100) | -
ACONTb: aconitase (half-reaction B, Isocitrate hydro-lyase) | cis-Aconitate + H2O <=> Isocitrate | cytosol | 4.2.1.3 | SA39_RS16855 or (SA39_RS03100 and (WP_000099463.1 or SA39_RS03100)) | -
ICDHxi: isocitrate dehydrogenase NAD irreversible | Isocitrate + NAD+ => 2-Oxoglutarate + CO2 + NADH | cytosol | - | - | -
r0163c: 2-oxoglutarate dehydrogenase | 2-Oxoglutarate + H+ + Thiamine diphosphate => 3-Carboxy-1-hydroxypropyl-ThPP + CO2 | cytosol | 1.2.4.2 | 1265647.3.1443_11.peg or 1265647.3.1444_12.peg or 1265647.3.3191_13.peg | -
3CARLPDH: 3-Carboxy-1-hydroxypropyl-ThPP:lipoamide | 3-Carboxy-1-hydroxypropyl-ThPP + lipoamide <=> S-Succinyldihydrolipoamide + Thiamine diphosphate | cytosol | 1.2.4.2 | 1265647.3.1443_11.peg or 1265647.3.1444_12.peg or 1265647.3.3191_13.peg | -
ICDHy: Isocitrate Dehydrogenase (NADP) | Isocitrate + NADP+ => 2-Oxoglutarate + CO2 + NADPH | cytosol | 1.1.1.42 | 1265647.3.1276_7.peg | -
ICL: Isocitrate lyase | Isocitrate => glyoxylate + Succinate | cytosol | 4.1.3.1 | 1265647.3.2325_41.peg | -
SUCD1i: succinate dehydrogenase | FAD + Succinate => FADH2 + Fumarate | cytosol | - | - | -
FRD2: fumarate reductase | Fumarate + Menaquinol 8 => Menaquinone 8 + Succinate | cytosol | 1.3.99.1 | 1265647.3.2044_26.peg or 1265647.3.2045_24.peg | -
SUCDimq: succinate dehydrogenase (irreversible) (menaquinone8) | Menaquinone 8 + Succinate => Fumarate + Menaquinol 8 | cytosol | - | 1265647.3.1439_29.peg or 1265647.3.1440_33.peg or 1265647.3.2047_27.peg | -
FRD3: fumarate reductase | 2-Demethylmenaquinol 8 + Fumarate => 2-Demethylmenaquinone 8 + Succinate | cytosol | 1.3.99.1 | 1265647.3.2044_26.peg or 1265647.3.2045_24.peg | -
SUCDi: succinate dehydrogenase (irreversible) | Ubiquinone-8 + Succinate => Fumarate + Ubiquinol-8 | cytosol | 1.3.5.2 | 1265647.3.1439_29.peg or 1265647.3.1440_33.peg or 1265647.3.2047_27.peg | -
FRD7: fumarate reductase | Fumarate + Ubiquinol-8 => Ubiquinone-8 + Succinate | cytosol | 1.3.99.1 | - | -
SUCOAS: succinyl-CoA synthetase (ADP-forming) | ATP + CoA + Succinate <=> ADP + phosphate + Succinyl-CoA | cytosol | 6.2.1.5 | 1265647.3.1445_21.peg or 1265647.3.1446_20.peg | -
r0556ci: succinyl-CoA:enzyme N6-(dihydrolipoyl)lysine S-succinyltransferase, irreversible | dihydrolipoamide + Succinyl-CoA => S-Succinyldihydrolipoamide + CoA | cytosol | - | 1265647.3.1443_11.peg or 1265647.3.1444_12.peg or 1265647.3.3191_13.peg | -
FUM: Fumarase | Fumarate + H2O <=> L-malate | cytosol | 4.2.1.2 | 1265647.3.1672_35.peg or 1265647.3.2029_36.peg or 1265647.3.3378_34.peg or 1265647.3.3379_36.peg | -
MDH: Malate Dehydrogenase | L-malate + NAD+ <=> H+ + NADH + Oxaloacetate | cytosol | 1.1.1.299, 1.1.1.37 | 1265647.3.2539_38.peg | -
OAACLi: ITP oxaloacetate carboxy lyase adding ITP phosphoenolpyruvate forming, irreversible | ITP(3-) + Oxaloacetate => CO2 + IDP(3-) + Phosphoenolpyruvate | cytosol | - | WP_006494236.1 or SA39_RS19215 | -
OAASr: Oxaloacetate synthase, reversible | Citrate + CoA + H+ <=> Acetyl-CoA + H2O + Oxaloacetate | cytosol | 2.3.3.1, 2.3.3.3, 4.1.3.7 | 1265647.3.1438.peg | -
PPCK: phosphoenolpyruvate carboxykinase | ATP + Oxaloacetate => ADP + CO2 + Phosphoenolpyruvate | cytosol | 4.1.1.49 | 1265647.3.4275_20.peg | -
ME1: malic enzyme (NAD) | L-malate + NAD+ => CO2 + NADH + Pyruvate | cytosol | 1.1.1.38 | SA39_RS02240 or WP_000450515.1 | -
CITL: Citrate Lyase | Citrate => Acetate + Oxaloacetate | cytosol | 4.1.3.6 | (SA39_RS16295 or SA39_RS01575) or (SA39_RS16300 or SA39_RS01570) or (SA39_RS16290 or SA39_RS01580) | -
SUCD4: succinate dehyrdogenase | FADH2 + Ubiquinone-8 <=> FAD + Ubiquinol-8 | cytosol | 1.3.99.1 | ((SA39_RS07520 or SA39_RS10865) and (SA39_RS10870 or SA39_RS07515 or WP_000775561.1)) or SA39_RS07505 or SA39_RS07510 | -

Genes: 1265647.3.1443_11.peg, 1265647.3.1444_12.peg, 1265647.3.3191_13.peg, SA39_RS16855, WP_000099463.1, SA39_RS03100, SA39_RS16295, SA39_RS01575, SA39_RS16300, SA39_RS01570, SA39_RS16290, SA39_RS01580, 1265647.3.2044_26.peg, 1265647.3.2045_24.peg, 1265647.3.1672_35.peg, 1265647.3.2029_36.peg, 1265647.3.3378_34.peg, 1265647.3.3379_36.peg, 1265647.3.1276_7.peg, 1265647.3.2325_41.peg, 1265647.3.2539_38.peg, SA39_RS02240, WP_000450515.1, WP_006494236.1, SA39_RS19215, 1265647.3.1438.peg, 1265647.3.4275_20.peg, SA39_RS07520, SA39_RS10865, SA39_RS10870, SA39_RS07515, WP_000775561.1, SA39_RS07505, SA39_RS07510, 1265647.3.1439_29.peg, 1265647.3.1440_33.peg, 1265647.3.2047_27.peg, 1265647.3.1445_21.peg, 1265647.3.1446_20.peg